One subsystem of Path2Models BMID000000140743, a genome-scale metabolic model of Cellulomonas flavigena (strain ATCC 482 / DSM 20109 / NCIB 8073 / NRS 134): 43 reactions and 76 genes.
The model assigns no subsystems; reactions are grouped by the KEGG pathway of their KEGG reaction, so a group may be only a fragment of its pathway. Arrows are two-way because the pipeline did not curate directions.

1. D-fructose-1,6-bisphosphate D-glyceraldehyde-3-phosphate-lyase (glycerone-phosphate-forming), EC 4.1.2.13
   D-fructofuranose 1,6-bisphosphate(4-) <=> D-glyceraldehyde 3-phosphate + glycerone phosphate  (intracellular)
   Genes: Cfla_2968 or MetaCyc_GHDJ_3018_MONOMER
   KEGG R01068, R01070

2. D-glyceraldehyde-3-phosphate:NAD+ oxidoreductase (phosphorylating), EC 1.2.1.12, 1.2.1.13, 1.2.1.59
   H(+) + NADH(2-) + 3-phosphonato-D-glyceroyl phosphate(4-) <=> D-glyceraldehyde 3-phosphate + NAD(+) + phosphate  (intracellular)
   Genes: Cfla_1943 or MetaCyc_GHDJ_1975_MONOMER
   KEGG R01061

3. D-glyceraldehyde-3-phosphate aldose-ketose-isomerase, EC 5.3.1.1
   glycerone phosphate <=> D-glyceraldehyde 3-phosphate  (intracellular)
   Genes: Cfla_1941 or MetaCyc_GHDJ_1973_MONOMER
   KEGG R01015

4. D-glyceraldehyde-3-phosphate:NADP+ oxidoreductase (phosphorylating), EC 1.2.1.13, 1.2.1.59
   H(+) + 3-phosphonato-D-glyceroyl phosphate(4-) + NADPH <=> NADP(+) + D-glyceraldehyde 3-phosphate + phosphate  (intracellular)
   Genes: Cfla_1943
   KEGG R01063

5. Ethanol:NADP+ oxidoreductase, EC 1.1.1.1, 1.1.1.184, 1.1.1.191, 1.1.1.2, 1.1.1.21, 1.1.1.215, 1.1.1.263, 1.1.1.265, 1.1.1.283, 1.1.1.71, 1.1.1.72, 1.1.1.79, 1.1.1.91
   H(+) + NADPH + acetaldehyde <=> ethanol + NADP(+)  (intracellular)
   Genes: Cfla_1049 or Cfla_2836
   KEGG R00746

6. ethanol:NAD+ oxidoreductase, EC 1.1.1.1, 1.1.1.6, 1.1.1.71, 1.1.1.78
   H(+) + NADH(2-) + acetaldehyde <=> ethanol + NAD(+)  (intracellular)
   Genes: Cfla_1049 or Cfla_2836 or MetaCyc_GHDJ_615_MONOMER or MetaCyc_GHDJ_675_MONOMER or MetaCyc_GHDJ_1434_MONOMER or MetaCyc_GHDJ_1664_MONOMER or MetaCyc_GHDJ_2179_MONOMER or MetaCyc_GHDJ_3534_MONOMER
   KEGG R00754

7. ethanol:cytochrome c oxidoreductase, EC 1.1.2.8
   2 H(+) + 2 ferrocytochrome c + acetaldehyde <=> 2 ferricytochrome c + ethanol  (intracellular)
   Genes: Cfla_1049 or Cfla_2836
   KEGG R05198

8. ethanol:cytochrome c oxidoreductase, EC 1.1.2.7
   2 H(+) + 2 a reduced cytochrome cL + acetaldehyde <=> ethanol + 2 Cytochrome cL  (intracellular)
   Genes: Cfla_1049 or Cfla_2836
   KEGG R09127

9. (S)-Lactate:NAD+ oxidoreductase, EC 1.1.1.27
   H(+) + NADH(2-) + pyruvate <=> (S)-lactate + NAD(+)  (intracellular)
   Genes: Cfla_1564 or MetaCyc_GHDJ_1588_MONOMER
   KEGG R00703

10. enzyme N6-(dihydrolipoyl)lysine:NAD+ oxidoreductase, EC 1.8.1.4
   H(+) + NADH(2-) + Enzyme N6-(lipoyl)lysine <=> dihydrolipoylprotein + NAD(+)  (intracellular)
   Genes: Cfla_1032 or Cfla_1337 or Cfla_2100 or Cfla_1219 or Cfla_2101 or Cfla_2147 or Cfla_3380 or Cfla_3381 or Cfla_3382 or Cfla_3399
   KEGG R07618

11. acetyl-CoA:enzyme N6-(dihydrolipoyl)lysine S-acetyltransferase, EC 2.3.1.12
   dihydrolipoylprotein + acetyl-CoA(4-) <=> CoA + [Dihydrolipoyllysine-residue acetyltransferase] S-acetyldihydrolipoyllysine  (intracellular)
   Genes: Cfla_3380 or Cfla_1032 or Cfla_1337 or Cfla_2100 or Cfla_2147 or Cfla_3381 or Cfla_3382 or Cfla_3399
   KEGG R02569

12. R03270, EC 1.2.4.1
   H(+) + [Dihydrolipoyllysine-residue acetyltransferase] S-acetyldihydrolipoyllysine + Thiamine diphosphate <=> 2-Hydroxyethyl-ThPP + Enzyme N6-(lipoyl)lysine  (intracellular)
   Genes: Cfla_2147 or Cfla_3381 or Cfla_3382 or Cfla_3399 or Cfla_1032 or Cfla_1337 or Cfla_2100 or Cfla_3380
   KEGG R03270

13. pyruvate:thiamin diphosphate acetaldehydetransferase (decarboxylating), EC 1.2.4.1, 2.2.1.6, 4.1.1.1
   H(+) + H(+) + pyruvate + Thiamine diphosphate <=> CO(2) + 2-Hydroxyethyl-ThPP  (intracellular)
   Genes: Cfla_2147 or Cfla_3381 or Cfla_3382 or Cfla_3399 or Cfla_1163 or Cfla_1164 or Cfla_1032 or Cfla_1337 or Cfla_2100 or Cfla_3380
   KEGG R00014

14. GTP:oxaloacetate carboxy-lyase (adding GTP;phosphoenolpyruvate-forming), EC 4.1.1.32
   H(+) + oxaloacetate + GTP <=> CO(2) + GDP(2-) + phosphoenolpyruvate  (intracellular)
   Genes: Cfla_0476 or Cfla_2248 or MetaCyc_GHDJ_480_MONOMER
   KEGG R00431

15. ITP:oxaloacetate carboxy-lyase (adding ITP; phosphoenolpyruvate-forming), EC 4.1.1.32, 4.1.1.49
   H(+) + CO(2) + phosphoenolpyruvate + IDP <=> ITP(3-) + oxaloacetate  (intracellular)
   Genes: Cfla_0476 or Cfla_2248
   KEGG R00726

16. ATP:oxaloacetate carboxy-lyase (transphosphorylating;phosphoenolpyruvate-forming), EC 4.1.1.49
   CO(2) + ADP + phosphoenolpyruvate <=> ATP + oxaloacetate  (intracellular)
   Genes: Cfla_0476 or Cfla_2248
   KEGG R00341

17. pyruvate:ferredoxin 2-oxidoreductase (CoA-acetylating), EC 1.2.7.-, 1.2.7.1
   H(+) + CO(2) + reduced ferredoxin + acetyl-CoA(4-) <=> CoA + oxidized ferredoxin + pyruvate  (intracellular)
   Genes: Cfla_1032 or Cfla_1337 or Cfla_1721 or Cfla_2100 or Cfla_2147 or Cfla_3380 or Cfla_3381 or Cfla_3382 or Cfla_3399
   KEGG R01196

18. ATP:pyruvate 2-O-phosphotransferase, EC 2.7.1.40
   pyruvate + ATP <=> H(+) + ADP + phosphoenolpyruvate  (intracellular)
   Genes: Cfla_1980 or Cfla_1461 or Cfla_0459 or MetaCyc_GHDJ_2013_MONOMER
   KEGG R00200

19. 2-phospho-D-glycerate hydro-lyase (phosphoenolpyruvate-forming), EC 4.2.1.11
   H2O + phosphoenolpyruvate <=> 2-phospho-D-glycerate  (intracellular)
   Genes: Cfla_0907 or MetaCyc_GHDJ_919_MONOMER
   KEGG R00658

20. 2-Phospho-D-glycerate 2,3-phosphomutase, EC 5.4.2.1, 5.4.2.4
   3-phospho-D-glycerate <=> 2-phospho-D-glycerate  (intracellular)
   Genes: Cfla_0318 or Cfla_0458 or Cfla_0545 or Cfla_0654 or Cfla_2273 or MetaCyc_GHDJ_115_MONOMER or MetaCyc_GHDJ_322_MONOMER or MetaCyc_GHDJ_462_MONOMER or MetaCyc_GHDJ_552_MONOMER or MetaCyc_GHDJ_1320_MONOMER or MetaCyc_GHDJ_2312_MONOMER or MetaCyc_GHDJ_2781_MONOMER
   KEGG R01518

21. Acetaldehyde:NAD+ oxidoreductase, EC 1.17.1.4, 1.2.1.18, 1.2.1.19, 1.2.1.21, 1.2.1.22, 1.2.1.24, 1.2.1.28, 1.2.1.3, 1.2.1.31, 1.2.1.32, 1.2.1.36, 1.2.1.39, 1.2.1.41, 1.2.1.46, 1.2.1.47, 1.2.1.48, 1.2.1.5, 1.2.1.69, 1.2.1.8, 1.5.1.12
   H2O + acetaldehyde + NAD(+) <=> 2 H(+) + NADH(2-) + acetate  (intracellular)
   Genes: MetaCyc_GHDJ_1519_MONOMER or MetaCyc_GHDJ_2484_MONOMER or MetaCyc_GHDJ_2621_MONOMER
   KEGG R00710

22. Acetate:CoA ligase (AMP-forming), EC 6.2.1.1
   diphosphate(3-) + AMP + acetyl-CoA(4-) <=> CoA + acetate + ATP  (intracellular)
   Genes: Cfla_1381 or Cfla_2810 or MetaCyc_GHDJ_1403_MONOMER or MetaCyc_GHDJ_2856_MONOMER
   KEGG R00235

23. Acetate:CoA ligase (ADP-forming), EC 6.2.1.13
   CoA + acetate + ATP <=> acetyl-CoA(4-) + ADP + phosphate  (intracellular)
   Genes: Cfla_1381 or Cfla_2810
   KEGG R00229

24. ATP:D-fructose-6-phosphate 1-phosphotransferase, EC 2.7.1.11
   H(+) + D-fructofuranose 1,6-bisphosphate(4-) + ADP <=> ATP + beta-D-fructofuranose 6-phosphate(2-)  (intracellular)
   Genes: Cfla_1961 or Cfla_3475 or MetaCyc_GHDJ_2100_MONOMER or MetaCyc_GHDJ_1993_MONOMER or MetaCyc_GHDJ_3529_MONOMER
   KEGG R00756, R04779

25. alpha-D-Glucose 6-phosphate ketol-isomerase, EC 5.3.1.9
   beta-D-fructofuranose 6-phosphate(2-) <=> alpha-D-glucose 6-phosphate(2-)  (intracellular)
   Genes: Cfla_1311 or MetaCyc_GHDJ_1329_MONOMER
   KEGG R02740

26. Protein-N(pai)-phosphohistidine:sugar N(pai)-phosphotransferase, EC 2.7.1.69
   2 H(+) + alpha-D-glucose 6-phosphate(2-) + Protein histidine <=> D-glucopyranose + Protein N(pi)-phospho-L-histidine  (intracellular)
   Genes: Cfla_1362
   KEGG R02738

27. Protein-N(pai)-phosphohistidine:sugar N(pai)-phosphotransferase, EC 2.7.1.69
   2 H(+) + arbutin 6-phosphate + Protein histidine <=> hydroquinone O-beta-D-glucopyranoside + Protein N(pi)-phospho-L-histidine  (intracellular)
   Genes: Cfla_1362
   KEGG R05132

28. Protein-N(pai)-phosphohistidine:sugar N(pai)-phosphotransferase, EC 2.7.1.69
   2 H(+) + salicin-6-phosphate + Protein histidine <=> salicin + Protein N(pi)-phospho-L-histidine  (intracellular)
   Genes: Cfla_1362
   KEGG R04394

29. alpha-D-Glucose 1-phosphate 1,6-phosphomutase, EC 5.4.2.10, 5.4.2.2, 5.4.2.5, 5.4.2.6, 5.4.2.8
   alpha-D-glucose 6-phosphate(2-) <=> alpha-D-glucose 1-phosphate(2-)  (intracellular)
   Genes: Cfla_3191 or MetaCyc_GHDJ_3245_MONOMER
   KEGG R00959

30. alpha-D-Glucose 6-phosphate ketol-isomerase, EC 5.1.3.15, 5.3.1.9
   alpha-D-glucose 6-phosphate(2-) <=> beta-D-glucose 6-phosphate(2-)  (intracellular)
   Genes: Cfla_1311
   KEGG R02739

31. D-glucose-6-phosphate aldose-ketose-isomerase, EC 5.3.1.9
   beta-D-fructofuranose 6-phosphate(2-) <=> beta-D-glucose 6-phosphate(2-)  (intracellular)
   Genes: Cfla_1311 or MetaCyc_GHDJ_1329_MONOMER
   KEGG R00771, R03321

32. ATP:beta-D-glucose 6-phosphotransferase, EC 2.7.1.1, 2.7.1.2
   H(+) + beta-D-glucose 6-phosphate(2-) + ADP <=> beta-D-glucose + ATP  (intracellular)
   Genes: Cfla_2069 or Cfla_2123 or Cfla_2621 or MetaCyc_GHDJ_2103_MONOMER
   KEGG R01600

33. Polyphosphate:D-glucose 6-phosphotransferase, EC 2.7.1.63
   beta-D-glucose + an oligophosphate <=> an oligophosphate + beta-D-glucose 6-phosphate(2-)  (intracellular)
   Genes: Cfla_2123 or Cfla_2621 or Cfla_2069
   KEGG R02187

34. Polyphosphate:D-glucose 6-phosphotransferase, EC 2.7.1.63
   an oligophosphate + alpha-D-glucose <=> an oligophosphate + alpha-D-glucose 6-phosphate(2-)  (intracellular)
   Genes: Cfla_2123 or Cfla_2621 or Cfla_2069
   KEGG R02189

35. ATP:alpha-D-glucose 6-phosphotransferase, EC 2.7.1.1, 2.7.1.2
   H(+) + alpha-D-glucose 6-phosphate(2-) + ADP <=> ATP + alpha-D-glucose  (intracellular)
   Genes: Cfla_2069 or Cfla_2123 or Cfla_2621
   KEGG R01786

36. alpha-D-Glucose 6-phosphate phosphohydrolase, EC 3.1.3.9
   H2O + alpha-D-glucose 6-phosphate(2-) <=> phosphate + alpha-D-glucose  (intracellular)
   Genes: Cfla_2069 or Cfla_2123 or Cfla_2621
   KEGG R01788

37. ADP:D-glucose 6-phosphotransferase, EC 2.7.1.147
   H(+) + AMP + alpha-D-glucose 6-phosphate(2-) <=> ADP + alpha-D-glucose  (intracellular)
   Genes: Cfla_2069 or Cfla_2123 or Cfla_2621
   KEGG R09085

38. D-glucose 1-epimerase, EC 5.1.3.3
   beta-D-glucose <=> alpha-D-glucose  (intracellular)
   Genes: MetaCyc_GHDJ_152_MONOMER or MetaCyc_GHDJ_1242_MONOMER
   KEGG R01602

39. ADP:D-glucose 6-phosphotransferase, EC 2.7.1.147
   H(+) + AMP + beta-D-glucose 6-phosphate(2-) <=> beta-D-glucose + ADP  (intracellular)
   Genes: Cfla_2069 or Cfla_2123 or Cfla_2621
   KEGG R09086

40. D-Fructose-1,6-bisphosphate 1-phosphohydrolase, EC 3.1.3.11
   H2O + D-fructofuranose 1,6-bisphosphate(4-) <=> beta-D-fructofuranose 6-phosphate(2-) + phosphate  (intracellular)
   Genes: Cfla_1961 or Cfla_3475
   KEGG R00762, R04780

41. ADP:D-fructose-6-phosphate 1-phosphotransferase, EC 2.7.1.146
   H(+) + AMP + D-fructofuranose 1,6-bisphosphate(4-) <=> ADP + beta-D-fructofuranose 6-phosphate(2-)  (intracellular)
   Genes: Cfla_1961 or Cfla_3475
   KEGG R05805, R09084

42. 3-phospho-D-glycerate 1,2-phosphomutase, EC 5.4.2.1, 5.4.2.4
   H(+) + 2,3-bisphosphonato-D-glycerate(5-) <=> 3-phosphonato-D-glyceroyl phosphate(4-)  (intracellular)
   Genes: MetaCyc_GHDJ_662_MONOMER
   KEGG R01662

43. ATP:3-phospho-D-glycerate 1-phosphotransferase, EC 2.7.2.3
   3-phosphonato-D-glyceroyl phosphate(4-) + ADP <=> 3-phospho-D-glycerate + ATP  (intracellular)
   Genes: Cfla_1942 or MetaCyc_GHDJ_1974_MONOMER
   KEGG R01512

Genes: Cfla_2968, MetaCyc_GHDJ_3018_MONOMER, Cfla_1049, Cfla_2836, MetaCyc_GHDJ_615_MONOMER, MetaCyc_GHDJ_675_MONOMER, MetaCyc_GHDJ_1434_MONOMER, MetaCyc_GHDJ_1664_MONOMER, MetaCyc_GHDJ_2179_MONOMER, MetaCyc_GHDJ_3534_MONOMER, Cfla_2147, Cfla_3381, Cfla_3382, Cfla_3399, Cfla_1163, Cfla_1164, Cfla_1032, Cfla_1337, Cfla_2100, Cfla_3380, Cfla_1564, MetaCyc_GHDJ_1588_MONOMER, Cfla_1980, Cfla_1461, Cfla_0459, MetaCyc_GHDJ_2013_MONOMER, Cfla_0907, MetaCyc_GHDJ_919_MONOMER, Cfla_0318, Cfla_0458, Cfla_0545, Cfla_0654, Cfla_2273, MetaCyc_GHDJ_115_MONOMER, MetaCyc_GHDJ_322_MONOMER, MetaCyc_GHDJ_462_MONOMER, MetaCyc_GHDJ_552_MONOMER, MetaCyc_GHDJ_1320_MONOMER, MetaCyc_GHDJ_2312_MONOMER, MetaCyc_GHDJ_2781_MONOMER, Cfla_1943, MetaCyc_GHDJ_1975_MONOMER, Cfla_1941, MetaCyc_GHDJ_1973_MONOMER, Cfla_1961, Cfla_3475, MetaCyc_GHDJ_2100_MONOMER, MetaCyc_GHDJ_1993_MONOMER, MetaCyc_GHDJ_3529_MONOMER, Cfla_1362, Cfla_1311, MetaCyc_GHDJ_1329_MONOMER, Cfla_3191, MetaCyc_GHDJ_3245_MONOMER, Cfla_2069, Cfla_2123, Cfla_2621, MetaCyc_GHDJ_2103_MONOMER, Cfla_1219, Cfla_2101, Cfla_1942, MetaCyc_GHDJ_1974_MONOMER, Cfla_0476, Cfla_2248, MetaCyc_GHDJ_480_MONOMER, Cfla_1381, Cfla_2810, MetaCyc_GHDJ_1403_MONOMER, MetaCyc_GHDJ_2856_MONOMER, Cfla_1721, MetaCyc_GHDJ_152_MONOMER, MetaCyc_GHDJ_1242_MONOMER, MetaCyc_GHDJ_1519_MONOMER, MetaCyc_GHDJ_2484_MONOMER, MetaCyc_GHDJ_2621_MONOMER, MetaCyc_GHDJ_662_MONOMER

Subsystem: Glycolysis / Gluconeogenesis